A KEGG organism pathway
Organism: Methylomonas sp. DH-1 (Prokaryotes > Bacteria > other Gammaproteobacteria > Methylomonas)
Projected from a reference pathway through KEGG orthologs, so not all of it need apply to this organism.
Only part of this genome's gene assignments is listed here.

Genes
- eno (AYM39_04450): enolase 1/2/3 [K01689; EC 4.2.1.11]

The pathway described above: Cytoskeleton in muscle cells - Methylomonas sp. DH-1
KEGG pathway mdh04820
Class: Cellular Processes > Cell motility
